Cardiolipin Biosynthesis CL(i-12:0/18:2(9Z,11Z)/19:0/21:0) (SMP0702327)

Organism: Rattus norvegicus
Category: Metabolite Pathway / Metabolic
Propagated by homology from SMP0242084

Summary
Cardiolipin (CL) is an important component of the inner mitochondrial membrane where it constitutes about 20% of the total lipid composition. It is essential for the optimal function of numerous enzymes that are involved in mitochondrial energy metabolism (Wikipedia). Cardiolipin biosynthesis occurs mainly in the mitochondria, but there also exists an alternative synthesis route for CDP-diacylglycerol that takes place in the endoplasmic reticulum. This second route may supplement this pathway. All membrane-localized enzymes are coloured dark green in the image. First, dihydroxyacetone phosphate (or glycerone phosphate) from glycolysis is used by the cytosolic enzyme glycerol-3-phosphate dehydrogenase [NAD(+)] to synthesize sn-glycerol 3-phosphate. Second, the mitochondrial outer membrane enzyme glycerol-3-phosphate acyltransferase esterifies an acyl-group to the sn-1 position of sn-glycerol 3-phosphate to form 1-acyl-sn-glycerol 3-phosphate (lysophosphatidic acid or LPA). Third, the enzyme 1-acyl-sn-glycerol-3-phosphate acyltransferase converts LPA into phosphatidic acid (PA or 1,2-diacyl-sn-glycerol 3-phosphate) by esterifying an acyl-group to the sn-2 position of the glycerol backbone. PA is then transferred to the inner mitochondrial membrane to continue cardiolipin synthesis. Fourth, magnesium-dependent phosphatidate cytidylyltransferase catalyzes the conversion of PA into CDP-diacylglycerol. Fifth, CDP-diacylglycerol--glycerol-3-phosphate 3-phosphatidyltransferase synthesizes phosphatidylglycerophosphate (PGP). Sixth, phosphatidylglycerophosphatase and protein-tyrosine phosphatase dephosphorylates PGP to form phosphatidylglycerol (PG). Last, cardiolipin synthase catalyzes the synthesis of cardiolipin by transferring a phosphatidyl group from a second CDP-diacylglycerol to PG. It requires a divalent metal cation cofactor.

References
PMID 15057822, PMID 22673903, PMID 15489334, PMID 15632090